# Methane metabolism - Lactobacillus helveticus KLDS1.8701
KEGG pathway lhd00680
Organism: Lactobacillus helveticus KLDS1.8701 (Prokaryotes > Bacteria > Bacilli > Lactobacillus)
Derived from the reference map by orthology, which does not show that the pathway is active here.
Class: Metabolism > Energy metabolism

Formaldehyde assimilation, ribulose monophosphate pathway (module M00345, partly present):
Step 1: D-Ribulose 5-phosphate + Formaldehyde => D-arabino-Hex-3-ulose 6-phosphate. Reaction R05338. No gene is listed for this step.
Step 2: D-arabino-Hex-3-ulose 6-phosphate => D-Fructose 6-phosphate. Reaction R05339. No gene is listed for this step.
Step 3: D-Fructose 6-phosphate => D-Fructose 1,6-bisphosphate. ATP + D-Fructose 6-phosphate <=> ADP + D-Fructose 1,6-bisphosphate (R00756, EC 2.7.1.11). Catalysed by 6-phosphofructokinase 1: HUO_06950.
Step 4: D-Fructose 1,6-bisphosphate <=> D-Glyceraldehyde 3-phosphate. D-Fructose 1,6-bisphosphate <=> Glycerone phosphate + D-Glyceraldehyde 3-phosphate (R01068, EC 4.1.2.13). Catalysed by fructose-bisphosphate aldolase, class II: HUO_03665.

Further reactions:
  Glycine => L-Serine. 5,10-Methylenetetrahydrofolate + Glycine + H2O <=> Tetrahydrofolate + L-Serine (R00945, EC 2.1.2.1). Catalysed by glycine hydroxymethyltransferase: glyA (HUO_02230).
  2-Phospho-D-glycerate <=> Phosphoenolpyruvate. 2-Phospho-D-glycerate <=> Phosphoenolpyruvate + H2O (R00658, EC 4.2.1.11). Catalysed by enolase 1/2/3: HUO_07365.
  Phosphoenolpyruvate => Oxaloacetate. Orthophosphate + Oxaloacetate <=> H2O + Phosphoenolpyruvate + CO2 (R00345, EC 4.1.1.31). Catalysed by phosphoenolpyruvate carboxylase: HUO_06205.
  Acetate <=> Acetyl phosphate. ATP + Acetate <=> ADP + Acetyl phosphate (R00315, EC 2.7.2.1). Catalysed by acetate kinase: HUO_09635, HUO_08270.
  Acetyl phosphate <=> Acetyl-CoA. Acetyl-CoA + Orthophosphate <=> CoA + Acetyl phosphate (R00230, EC 2.3.1.8). Catalysed by phosphate acetyltransferase: eutD (HUO_08455).
  L-Serine => 5,10-Methylenetetrahydromethanopterin. L-Serine + 5,6,7,8-Tetrahydromethanopterin <=> 5,10-Methylenetetrahydromethanopterin + Glycine + H2O (R09099, EC 2.1.2.1). Catalysed by glycine hydroxymethyltransferase: glyA.
  2-Phospho-D-glycerate <=> 3-Phospho-D-glycerate (R01518, EC 5.4.2.11). Catalysed by 2,3-bisphosphoglycerate-dependent phosphoglycerate mutase: gpmA (HUO_01910), HUO_02680.
